ecModel_batch (SysBioChalmers/EnzymeConstrained_humanModels): Fatty acid biosynthesis (unsaturated)
Organism: Homo sapiens
96 reactions and 10 genes.

reaction | equation | compartment | EC | gene rule | PMID
(arm) | H+ + malonyl-CoA + oleoyl-CoA => pmet_HMR_2305 | cytosol | - | ELOVL5 or ELOVL1 or ELOVL4 or ELOVL6 | -
(No1) | 0.00010288 prot_Q9NYP7 [extracellular] + pmet_HMR_2305 [cytosol] => 3-oxo-11-cis-eicosenoyl-CoA [cytosol] + CO2 [cytosol] + CoA [cytosol] | several | - | ELOVL5 | -
(No1) | 3-oxo-11-cis-eicosenoyl-CoA [cytosol] + H+ [cytosol] + NADPH [cytosol] + 4.7893e-05 prot_Q53GQ0 [extracellular] => 3(S)-hydroxy-11-cis-eicosenoyl-CoA [cytosol] + NADP+ [cytosol] | several | - | HSD17B12 | -
(arm) | 3(S)-hydroxy-11-cis-eicosenoyl-CoA => pmet_HMR_2309 | cytosol | - | HACD3 or HIGD2A or HACD1 or HACD2 | -
(No1) | pmet_HMR_2309 [cytosol] + 6.6138e-11 prot_Q9P035 [extracellular] => H2O [cytosol] + trans,cis-2,11-eicosadienoyl-CoA [cytosol] | several | - | HACD3 | -
(No1) | H+ [cytosol] + NADPH [cytosol] + trans,cis-2,11-eicosadienoyl-CoA [cytosol] + 0.0016244 prot_Q9NZ01 [extracellular] => (11Z)-eicosenoyl-CoA [cytosol] + NADP+ [cytosol] | several | - | TECR | -
(arm) | (11Z)-eicosenoyl-CoA + H+ + malonyl-CoA => pmet_HMR_2315 | cytosol | - | ELOVL5 or ELOVL1 or ELOVL4 or ELOVL6 | -
(No1) | 0.00010288 prot_Q9NYP7 [extracellular] + pmet_HMR_2315 [cytosol] => 3-oxo-13cis-docosenoyl-CoA [cytosol] + CO2 [cytosol] + CoA [cytosol] | several | - | ELOVL5 | -
(No1) | 3-oxo-13cis-docosenoyl-CoA [cytosol] + H+ [cytosol] + NADPH [cytosol] + 4.7893e-05 prot_Q53GQ0 [extracellular] => 3(S)-hydroxy-13-cis-docosenoyl-CoA [cytosol] + NADP+ [cytosol] | several | - | HSD17B12 | -
(arm) | 3(S)-hydroxy-13-cis-docosenoyl-CoA => pmet_HMR_2319 | cytosol | - | HACD3 or HIGD2A or HACD1 or HACD2 | -
(No1) | 6.6138e-11 prot_Q9P035 [extracellular] + pmet_HMR_2319 [cytosol] => H2O [cytosol] + trans,cis-2,13-docosadienoyl-CoA [cytosol] | several | - | HACD3 | -
(No1) | H+ [cytosol] + NADPH [cytosol] + trans,cis-2,13-docosadienoyl-CoA [cytosol] + 0.0016244 prot_Q9NZ01 [extracellular] => (13Z)-docosenoyl-CoA [cytosol] + NADP+ [cytosol] | several | - | TECR | -
(arm) | (13Z)-docosenoyl-CoA + H+ + malonyl-CoA => pmet_HMR_2324 | cytosol | - | ELOVL5 or ELOVL1 or ELOVL4 or ELOVL6 | -
(No1) | 0.00010288 prot_Q9NYP7 [extracellular] + pmet_HMR_2324 [cytosol] => 3-oxo-cis-15-tetracosaenoyl-CoA [cytosol] + CO2 [cytosol] + CoA [cytosol] | several | - | ELOVL5 | -
(No1) | 3-oxo-cis-15-tetracosaenoyl-CoA [cytosol] + H+ [cytosol] + NADPH [cytosol] + 4.7893e-05 prot_Q53GQ0 [extracellular] => 3(S)-hydroxy-cis-15-tetracosaenoyl-CoA [cytosol] + NADP+ [cytosol] | several | - | HSD17B12 | -
(arm) | 3(S)-hydroxy-cis-15-tetracosaenoyl-CoA => pmet_HMR_2328 | cytosol | - | HACD3 or HIGD2A or HACD1 or HACD2 | -
(No1) | 6.6138e-11 prot_Q9P035 [extracellular] + pmet_HMR_2328 [cytosol] => H2O [cytosol] + trans,cis-2,15-tetracosadienoyl-CoA [cytosol] | several | - | HACD3 | -
(No1) | H+ [cytosol] + NADPH [cytosol] + trans,cis-2,15-tetracosadienoyl-CoA [cytosol] + 0.0016244 prot_Q9NZ01 [extracellular] => (15Z)-tetracosenoyl-CoA [cytosol] + NADP+ [cytosol] | several | - | TECR | -
(arm) | (15Z)-tetracosenoyl-CoA + H+ + malonyl-CoA => pmet_HMR_2332 | cytosol | - | ELOVL5 or ELOVL1 or ELOVL4 or ELOVL6 | -
(No1) | 0.00010288 prot_Q9NYP7 [extracellular] + pmet_HMR_2332 [cytosol] => 3-oxo-hexacosenoyl-CoA [cytosol] + CO2 [cytosol] + CoA [cytosol] | several | - | ELOVL5 | -
(No1) | 3-oxo-hexacosenoyl-CoA [cytosol] + H+ [cytosol] + NADPH [cytosol] + 4.7893e-05 prot_Q53GQ0 [extracellular] => 3(S)-hydroxy-hexacosenoyl-CoA [cytosol] + NADP+ [cytosol] | several | - | HSD17B12 | -
(arm) | 3(S)-hydroxy-hexacosenoyl-CoA => pmet_HMR_2336 | cytosol | - | HACD3 or HIGD2A or HACD1 or HACD2 | -
(No1) | 6.6138e-11 prot_Q9P035 [extracellular] + pmet_HMR_2336 [cytosol] => H2O [cytosol] + trans,cis-2,17-hexacosadienoyl-CoA [cytosol] | several | - | HACD3 | -
(No1) | H+ [cytosol] + NADPH [cytosol] + trans,cis-2,17-hexacosadienoyl-CoA [cytosol] + 0.0016244 prot_Q9NZ01 [extracellular] => hexacosenoyl-CoA [cytosol] + NADP+ [cytosol] | several | - | TECR | -
(No2) | 6.6138e-11 prot_Q9BW72 [extracellular] + pmet_HMR_2336 [cytosol] => H2O [cytosol] + trans,cis-2,17-hexacosadienoyl-CoA [cytosol] | several | - | HIGD2A | -
(No3) | 6.6138e-11 prot_B0YJ81 [extracellular] + pmet_HMR_2336 [cytosol] => H2O [cytosol] + trans,cis-2,17-hexacosadienoyl-CoA [cytosol] | several | - | HACD1 | -
(No4) | 6.6138e-11 prot_Q6Y1H2 [extracellular] + pmet_HMR_2336 [cytosol] => H2O [cytosol] + trans,cis-2,17-hexacosadienoyl-CoA [cytosol] | several | - | HACD2 | -
(No2) | 0.00010288 prot_Q9BW60 [extracellular] + pmet_HMR_2332 [cytosol] => 3-oxo-hexacosenoyl-CoA [cytosol] + CO2 [cytosol] + CoA [cytosol] | several | - | ELOVL1 | -
(No3) | 0.00010288 prot_Q9GZR5 [extracellular] + pmet_HMR_2332 [cytosol] => 3-oxo-hexacosenoyl-CoA [cytosol] + CO2 [cytosol] + CoA [cytosol] | several | - | ELOVL4 | -
(No4) | 0.00010288 prot_Q9H5J4 [extracellular] + pmet_HMR_2332 [cytosol] => 3-oxo-hexacosenoyl-CoA [cytosol] + CO2 [cytosol] + CoA [cytosol] | several | - | ELOVL6 | -
(No2) | 6.6138e-11 prot_Q9BW72 [extracellular] + pmet_HMR_2328 [cytosol] => H2O [cytosol] + trans,cis-2,15-tetracosadienoyl-CoA [cytosol] | several | - | HIGD2A | -
(No3) | 6.6138e-11 prot_B0YJ81 [extracellular] + pmet_HMR_2328 [cytosol] => H2O [cytosol] + trans,cis-2,15-tetracosadienoyl-CoA [cytosol] | several | - | HACD1 | -
(No4) | 6.6138e-11 prot_Q6Y1H2 [extracellular] + pmet_HMR_2328 [cytosol] => H2O [cytosol] + trans,cis-2,15-tetracosadienoyl-CoA [cytosol] | several | - | HACD2 | -
(No2) | 0.00010288 prot_Q9BW60 [extracellular] + pmet_HMR_2324 [cytosol] => 3-oxo-cis-15-tetracosaenoyl-CoA [cytosol] + CO2 [cytosol] + CoA [cytosol] | several | - | ELOVL1 | -
(No3) | 0.00010288 prot_Q9GZR5 [extracellular] + pmet_HMR_2324 [cytosol] => 3-oxo-cis-15-tetracosaenoyl-CoA [cytosol] + CO2 [cytosol] + CoA [cytosol] | several | - | ELOVL4 | -
(No4) | 0.00010288 prot_Q9H5J4 [extracellular] + pmet_HMR_2324 [cytosol] => 3-oxo-cis-15-tetracosaenoyl-CoA [cytosol] + CO2 [cytosol] + CoA [cytosol] | several | - | ELOVL6 | -
(No2) | 6.6138e-11 prot_Q9BW72 [extracellular] + pmet_HMR_2319 [cytosol] => H2O [cytosol] + trans,cis-2,13-docosadienoyl-CoA [cytosol] | several | - | HIGD2A | -
(No3) | 6.6138e-11 prot_B0YJ81 [extracellular] + pmet_HMR_2319 [cytosol] => H2O [cytosol] + trans,cis-2,13-docosadienoyl-CoA [cytosol] | several | - | HACD1 | -
(No4) | 6.6138e-11 prot_Q6Y1H2 [extracellular] + pmet_HMR_2319 [cytosol] => H2O [cytosol] + trans,cis-2,13-docosadienoyl-CoA [cytosol] | several | - | HACD2 | -
(No2) | 0.00010288 prot_Q9BW60 [extracellular] + pmet_HMR_2315 [cytosol] => 3-oxo-13cis-docosenoyl-CoA [cytosol] + CO2 [cytosol] + CoA [cytosol] | several | - | ELOVL1 | -
(No3) | 0.00010288 prot_Q9GZR5 [extracellular] + pmet_HMR_2315 [cytosol] => 3-oxo-13cis-docosenoyl-CoA [cytosol] + CO2 [cytosol] + CoA [cytosol] | several | - | ELOVL4 | -
(No4) | 0.00010288 prot_Q9H5J4 [extracellular] + pmet_HMR_2315 [cytosol] => 3-oxo-13cis-docosenoyl-CoA [cytosol] + CO2 [cytosol] + CoA [cytosol] | several | - | ELOVL6 | -
(No2) | pmet_HMR_2309 [cytosol] + 6.6138e-11 prot_Q9BW72 [extracellular] => H2O [cytosol] + trans,cis-2,11-eicosadienoyl-CoA [cytosol] | several | - | HIGD2A | -
(No3) | 6.6138e-11 prot_B0YJ81 [extracellular] + pmet_HMR_2309 [cytosol] => H2O [cytosol] + trans,cis-2,11-eicosadienoyl-CoA [cytosol] | several | - | HACD1 | -
(No4) | 6.6138e-11 prot_Q6Y1H2 [extracellular] + pmet_HMR_2309 [cytosol] => H2O [cytosol] + trans,cis-2,11-eicosadienoyl-CoA [cytosol] | several | - | HACD2 | -
(No2) | 0.00010288 prot_Q9BW60 [extracellular] + pmet_HMR_2305 [cytosol] => 3-oxo-11-cis-eicosenoyl-CoA [cytosol] + CO2 [cytosol] + CoA [cytosol] | several | - | ELOVL1 | -
(No3) | 0.00010288 prot_Q9GZR5 [extracellular] + pmet_HMR_2305 [cytosol] => 3-oxo-11-cis-eicosenoyl-CoA [cytosol] + CO2 [cytosol] + CoA [cytosol] | several | - | ELOVL4 | -
(No4) | 0.00010288 prot_Q9H5J4 [extracellular] + pmet_HMR_2305 [cytosol] => 3-oxo-11-cis-eicosenoyl-CoA [cytosol] + CO2 [cytosol] + CoA [cytosol] | several | - | ELOVL6 | -
(arm) | cis-vaccenoyl-CoA + H+ + malonyl-CoA => pmet_HMR_2342 | cytosol | - | ELOVL5 or ELOVL1 or ELOVL4 or ELOVL6 | -
(No1) | 0.00010288 prot_Q9NYP7 [extracellular] + pmet_HMR_2342 [cytosol] => 3-oxo-13-cis-eicosenoyl-CoA [cytosol] + CO2 [cytosol] + CoA [cytosol] | several | - | ELOVL5 | -
(No1) | 3-oxo-13-cis-eicosenoyl-CoA [cytosol] + H+ [cytosol] + NADPH [cytosol] + 4.7893e-05 prot_Q53GQ0 [extracellular] => 3(S)-hydroxy-13-cis-eicosenoyl-CoA [cytosol] + NADP+ [cytosol] | several | - | HSD17B12 | -
(arm) | 3(S)-hydroxy-13-cis-eicosenoyl-CoA => pmet_HMR_2344 | cytosol | - | HACD3 or HIGD2A or HACD1 or HACD2 | -
(No1) | 6.6138e-11 prot_Q9P035 [extracellular] + pmet_HMR_2344 [cytosol] => H2O [cytosol] + trans,cis-2,13-eicosadienoyl-CoA [cytosol] | several | - | HACD3 | -
(No1) | H+ [cytosol] + NADPH [cytosol] + trans,cis-2,13-eicosadienoyl-CoA [cytosol] + 0.0016244 prot_Q9NZ01 [extracellular] => (13Z)-eicosenoyl-CoA [cytosol] + NADP+ [cytosol] | several | - | TECR | -
(No2) | 6.6138e-11 prot_Q9BW72 [extracellular] + pmet_HMR_2344 [cytosol] => H2O [cytosol] + trans,cis-2,13-eicosadienoyl-CoA [cytosol] | several | - | HIGD2A | -
(No3) | 6.6138e-11 prot_B0YJ81 [extracellular] + pmet_HMR_2344 [cytosol] => H2O [cytosol] + trans,cis-2,13-eicosadienoyl-CoA [cytosol] | several | - | HACD1 | -
(No4) | 6.6138e-11 prot_Q6Y1H2 [extracellular] + pmet_HMR_2344 [cytosol] => H2O [cytosol] + trans,cis-2,13-eicosadienoyl-CoA [cytosol] | several | - | HACD2 | -
(No2) | 0.00010288 prot_Q9BW60 [extracellular] + pmet_HMR_2342 [cytosol] => 3-oxo-13-cis-eicosenoyl-CoA [cytosol] + CO2 [cytosol] + CoA [cytosol] | several | - | ELOVL1 | -
(No3) | 0.00010288 prot_Q9GZR5 [extracellular] + pmet_HMR_2342 [cytosol] => 3-oxo-13-cis-eicosenoyl-CoA [cytosol] + CO2 [cytosol] + CoA [cytosol] | several | - | ELOVL4 | -
(No4) | 0.00010288 prot_Q9H5J4 [extracellular] + pmet_HMR_2342 [cytosol] => 3-oxo-13-cis-eicosenoyl-CoA [cytosol] + CO2 [cytosol] + CoA [cytosol] | several | - | ELOVL6 | -
(arm) | (7Z)-octadecenoyl-CoA + H+ + malonyl-CoA => pmet_HMR_2347 | cytosol | - | ELOVL5 or ELOVL1 or ELOVL4 or ELOVL6 | -
(No1) | 0.00010288 prot_Q9NYP7 [extracellular] + pmet_HMR_2347 [cytosol] => 3-oxo-9-cis-eicosenoyl-CoA [cytosol] + CO2 [cytosol] + CoA [cytosol] | several | - | ELOVL5 | -
(No1) | 3-oxo-9-cis-eicosenoyl-CoA [cytosol] + H+ [cytosol] + NADPH [cytosol] + 4.7893e-05 prot_Q53GQ0 [extracellular] => 3(S)-hydroxy-9-cis-eicosenoyl-CoA [cytosol] + NADP+ [cytosol] | several | - | HSD17B12 | -
(arm) | 3(S)-hydroxy-9-cis-eicosenoyl-CoA => pmet_HMR_2349 | cytosol | - | HACD3 or HIGD2A or HACD1 or HACD2 | -
(No1) | 6.6138e-11 prot_Q9P035 [extracellular] + pmet_HMR_2349 [cytosol] => H2O [cytosol] + trans,cis-2,9-eicosadienoyl-CoA [cytosol] | several | - | HACD3 | -
(No1) | H+ [cytosol] + NADPH [cytosol] + trans,cis-2,9-eicosadienoyl-CoA [cytosol] + 0.0016244 prot_Q9NZ01 [extracellular] => 9-eicosenoyl-CoA [cytosol] + NADP+ [cytosol] | several | - | TECR | -
(arm) | 9-eicosenoyl-CoA + H+ + malonyl-CoA => pmet_HMR_2353 | cytosol | - | ELOVL5 or ELOVL1 or ELOVL4 or ELOVL6 | -
(No1) | 0.00010288 prot_Q9NYP7 [extracellular] + pmet_HMR_2353 [cytosol] => 3-oxo-11cis-docosenoyl-CoA [cytosol] + CO2 [cytosol] + CoA [cytosol] | several | - | ELOVL5 | -
(No1) | 3-oxo-11cis-docosenoyl-CoA [cytosol] + H+ [cytosol] + NADPH [cytosol] + 4.7893e-05 prot_Q53GQ0 [extracellular] => 3(S)-hydroxy-11-cis-docosenoyl-CoA [cytosol] + NADP+ [cytosol] | several | - | HSD17B12 | -
(arm) | 3(S)-hydroxy-11-cis-docosenoyl-CoA => pmet_HMR_2355 | cytosol | - | HACD3 or HIGD2A or HACD1 or HACD2 | -
(No1) | 6.6138e-11 prot_Q9P035 [extracellular] + pmet_HMR_2355 [cytosol] => H2O [cytosol] + trans,cis-2,11-docosadienoyl-CoA [cytosol] | several | - | HACD3 | -
(No1) | H+ [cytosol] + NADPH [cytosol] + trans,cis-2,11-docosadienoyl-CoA [cytosol] + 0.0016244 prot_Q9NZ01 [extracellular] => (11Z)-docosenoyl-CoA [cytosol] + NADP+ [cytosol] | several | - | TECR | -
(No2) | 6.6138e-11 prot_Q9BW72 [extracellular] + pmet_HMR_2355 [cytosol] => H2O [cytosol] + trans,cis-2,11-docosadienoyl-CoA [cytosol] | several | - | HIGD2A | -
(No3) | 6.6138e-11 prot_B0YJ81 [extracellular] + pmet_HMR_2355 [cytosol] => H2O [cytosol] + trans,cis-2,11-docosadienoyl-CoA [cytosol] | several | - | HACD1 | -
(No4) | 6.6138e-11 prot_Q6Y1H2 [extracellular] + pmet_HMR_2355 [cytosol] => H2O [cytosol] + trans,cis-2,11-docosadienoyl-CoA [cytosol] | several | - | HACD2 | -
(No2) | 0.00010288 prot_Q9BW60 [extracellular] + pmet_HMR_2353 [cytosol] => 3-oxo-11cis-docosenoyl-CoA [cytosol] + CO2 [cytosol] + CoA [cytosol] | several | - | ELOVL1 | -
(No3) | 0.00010288 prot_Q9GZR5 [extracellular] + pmet_HMR_2353 [cytosol] => 3-oxo-11cis-docosenoyl-CoA [cytosol] + CO2 [cytosol] + CoA [cytosol] | several | - | ELOVL4 | -
(No4) | 0.00010288 prot_Q9H5J4 [extracellular] + pmet_HMR_2353 [cytosol] => 3-oxo-11cis-docosenoyl-CoA [cytosol] + CO2 [cytosol] + CoA [cytosol] | several | - | ELOVL6 | -
(No2) | 6.6138e-11 prot_Q9BW72 [extracellular] + pmet_HMR_2349 [cytosol] => H2O [cytosol] + trans,cis-2,9-eicosadienoyl-CoA [cytosol] | several | - | HIGD2A | -
(No3) | 6.6138e-11 prot_B0YJ81 [extracellular] + pmet_HMR_2349 [cytosol] => H2O [cytosol] + trans,cis-2,9-eicosadienoyl-CoA [cytosol] | several | - | HACD1 | -
(No4) | 6.6138e-11 prot_Q6Y1H2 [extracellular] + pmet_HMR_2349 [cytosol] => H2O [cytosol] + trans,cis-2,9-eicosadienoyl-CoA [cytosol] | several | - | HACD2 | -
(No2) | 0.00010288 prot_Q9BW60 [extracellular] + pmet_HMR_2347 [cytosol] => 3-oxo-9-cis-eicosenoyl-CoA [cytosol] + CO2 [cytosol] + CoA [cytosol] | several | - | ELOVL1 | -
(No3) | 0.00010288 prot_Q9GZR5 [extracellular] + pmet_HMR_2347 [cytosol] => 3-oxo-9-cis-eicosenoyl-CoA [cytosol] + CO2 [cytosol] + CoA [cytosol] | several | - | ELOVL4 | -
(No4) | 0.00010288 prot_Q9H5J4 [extracellular] + pmet_HMR_2347 [cytosol] => 3-oxo-9-cis-eicosenoyl-CoA [cytosol] + CO2 [cytosol] + CoA [cytosol] | several | - | ELOVL6 | -
(arm) | (6Z,9Z)-octadecadienoyl-CoA + H+ + malonyl-CoA => pmet_HMR_2361 | cytosol | - | ELOVL5 or ELOVL1 or ELOVL4 or ELOVL6 | -
(No1) | 0.00010288 prot_Q9NYP7 [extracellular] + pmet_HMR_2361 [cytosol] => 3-oxo-eicosadienoyl-CoA [cytosol] + CO2 [cytosol] + CoA [cytosol] | several | - | ELOVL5 | -
(No1) | 3-oxo-eicosadienoyl-CoA [cytosol] + H+ [cytosol] + NADPH [cytosol] + 4.7893e-05 prot_Q53GQ0 [extracellular] => 3(S)-hydroxy-3-oxo-eicosadienoyl-CoA [cytosol] + NADP+ [cytosol] | several | - | HSD17B12 | -
(arm) | 3(S)-hydroxy-3-oxo-eicosadienoyl-CoA => pmet_HMR_2363 | cytosol | - | HACD3 or HIGD2A or HACD1 or HACD2 | -
(No1) | 6.6138e-11 prot_Q9P035 [extracellular] + pmet_HMR_2363 [cytosol] => H2O [cytosol] + trans,cis-2,8,11-eicosatrienoyl-CoA [cytosol] | several | - | HACD3 | -
(No1) | H+ [cytosol] + NADPH [cytosol] + trans,cis-2,8,11-eicosatrienoyl-CoA [cytosol] + 0.0016244 prot_Q9NZ01 [extracellular] => (8Z,11Z)-eicosadienoyl-CoA [cytosol] + NADP+ [cytosol] | several | - | TECR | -
(No2) | 6.6138e-11 prot_Q9BW72 [extracellular] + pmet_HMR_2363 [cytosol] => H2O [cytosol] + trans,cis-2,8,11-eicosatrienoyl-CoA [cytosol] | several | - | HIGD2A | -
(No3) | 6.6138e-11 prot_B0YJ81 [extracellular] + pmet_HMR_2363 [cytosol] => H2O [cytosol] + trans,cis-2,8,11-eicosatrienoyl-CoA [cytosol] | several | - | HACD1 | -
(No4) | 6.6138e-11 prot_Q6Y1H2 [extracellular] + pmet_HMR_2363 [cytosol] => H2O [cytosol] + trans,cis-2,8,11-eicosatrienoyl-CoA [cytosol] | several | - | HACD2 | -
(No2) | 0.00010288 prot_Q9BW60 [extracellular] + pmet_HMR_2361 [cytosol] => 3-oxo-eicosadienoyl-CoA [cytosol] + CO2 [cytosol] + CoA [cytosol] | several | - | ELOVL1 | -
(No3) | 0.00010288 prot_Q9GZR5 [extracellular] + pmet_HMR_2361 [cytosol] => 3-oxo-eicosadienoyl-CoA [cytosol] + CO2 [cytosol] + CoA [cytosol] | several | - | ELOVL4 | -
(No4) | 0.00010288 prot_Q9H5J4 [extracellular] + pmet_HMR_2361 [cytosol] => 3-oxo-eicosadienoyl-CoA [cytosol] + CO2 [cytosol] + CoA [cytosol] | several | - | ELOVL6 | -

Genes: ELOVL5, ELOVL1, ELOVL4, ELOVL6, HSD17B12, HACD3, HIGD2A, HACD1, HACD2, TECR